Valine, leucine and isoleucine degradation in Lacticaseibacillus rhamnosus
Subsystem of Lactobacillus rhamnosus strain L156.4 (Tjmoutinho/Lactobacillus), a genome-scale metabolic model of Lacticaseibacillus rhamnosus. It holds 4 reactions and 2 genes.
The model file names no subsystems; reactions are grouped by the subsystem or pathway that their identifiers have in BiGG, VMH, KEGG or MetaCyc, so a group may be only a fragment of its pathway.

reaction | equation | compartment | EC | gene rule | PMID
L-Isoleucine:2-oxoglutarate aminotransferase | 2-Oxoglutarate + L-Isoleucine <=> L-Glutamate + 3MOP | cytosol | 2.6.1.42 | 47715_._248_._peg_._1831 | -
L-Valine:2-oxoglutarate aminotransferase | 2-Oxoglutarate + L-Valine <=> L-Glutamate + 3-Methyl-2-oxobutanoate | cytosol | 2.6.1.42, 2.6.1.6 | 47715_._248_._peg_._1831 | -
L-Leucine:2-oxoglutarate aminotransferase | 2-Oxoglutarate + L-Leucine <=> L-Glutamate + 4MOP | cytosol | 2.6.1.42, 2.6.1.6, 2.6.1.67 | 47715_._248_._peg_._1831 | -
acetyl-CoA:propanoyl-CoA 2-C-acetyltransferase | Acetyl-CoA + Propionyl-CoA <=> CoA + 2-Methylacetoacetyl-CoA | cytosol | 2.3.1.16, 2.3.1.9 | 47715_._248_._peg_._1584 | -